SRR9205582.asm1 (Gibbons-Lab/2021_microbiome_course_data): Channel-type facilitator
Organism: an organism or community that the file does not name
3 reactions and 5 genes.
The model file names no subsystems; reactions are grouped by the subsystem or pathway that their identifiers have in BiGG, VMH, KEGG or MetaCyc, so a group may be only a fragment of its pathway.

reaction | equation | compartment | EC | gene rule | PMID
Potassium transport out via proton antiport | H+ [extracellular space] + Potassium [cytosol] → H+ [cytosol] + Potassium [extracellular space] | several | - | k141_1558_117 | -
Nitrite transport, extracellular | Nitrite [cytosol] ⇌ Nitrite [extracellular space] | several | - | - | -
Cation Diffusion Facilitator (Cdf) Tcdb:2.A.4.2.3 | Zinc [extracellular space] → Zinc [cytosol] | several | - | k141_1558_240 or k141_581_1 or k141_619_138 or k141_921_2 | -

Genes: k141_1558_117, k141_1558_240, k141_581_1, k141_619_138, k141_921_2